R Group Synthesis in an organism or community that the file does not name
Subsystem of Recon2.2_FBC_gene_names_fixed (PhysiCelldFBA/dfba_sbml_models), a genome-scale metabolic model of an organism or community that the file does not name. It holds 8 reactions.
The model file names no subsystems; reactions are grouped by the subsystem or pathway that their identifiers have in BiGG, VMH, KEGG or MetaCyc, so a group may be only a fragment of its pathway.

1. R group artificial flux
   icosanoyl-CoA + 4 H+ -> fatty acyl-CoA  (cytoplasm)

2. R total flux 2 position
   fatty acyl-CoA + fatty acyl-CoA -> 2 fatty acyl-CoA  (cytoplasm)

3. R group coenzyme a ligase
   fatty acyl-CoA + H2O -> fatty acid anion + coenzyme A(4-) + 5 H+  (cytoplasm)

4. R group to palmitate conversion
   fatty acyl-CoA <-> 4 H+ + palmitoyl-CoA(4-)  (cytoplasm)

5. R group artificial flux
   4 H+ + stearoyl-CoA(4-) -> fatty acyl-CoA  (cytoplasm)

6. R group artificial flux
   4 H+ + tetracosanoyl-CoA(4-) -> fatty acyl-CoA  (cytoplasm)

7. R group to palmitate conversion
   fatty acyl-CoA <-> 4 H+ + palmitoyl-CoA(4-)  (mitochondrion)

8. R group artificial flux (C16:1)
   FADH2(2-) [mitochondrion] + 4 H+ [mitochondrion] + (E)-hexadec-2-enoyl-CoA(4-) [cytoplasm] -> fatty acyl-CoA [cytoplasm] + FAD [mitochondrion]